# Starch and sucrose metabolism - Klebsiella sp. PCX
KEGG pathway klx00500
Organism: Klebsiella sp. PCX (Prokaryotes > Bacteria > Enterobacteria > Klebsiella)
Genes are placed on KEGG's reference pathway by orthology. The organism may not use every step.
Only part of this genome's gene assignments is listed here.
Class: Metabolism > Carbohydrate metabolism

[Glycogen biosynthesis, glucose-1P => glycogen/starch (module M00854, complete in this genome)]
1) D-Glucose 1-phosphate => UDP-glucose. UTP + D-Glucose 1-phosphate <=> Diphosphate + UDP-glucose (R00289, EC 2.7.7.9). Catalysed by UTP--glucose-1-phosphate uridylyltransferase: galU (GQR96_14620).
2) UDP-glucose => Amylose. Reaction R00292.
3) From the substrate of step 1: D-Glucose 1-phosphate => ADP-glucose. ATP + D-Glucose 1-phosphate <=> Diphosphate + ADP-glucose (R00948, EC 2.7.7.27). Catalysed by glucose-1-phosphate adenylyltransferase: glgC (GQR96_23075).
4) ADP-glucose => Amylose. ADP-glucose + Amylose <=> ADP + Amylose (R02421, EC 2.4.1.21). Catalysed by starch synthase: glgA (GQR96_23070).
5) Amylose <=> Starch (R02110, EC 2.4.1.18). Catalysed by 1,4-alpha-glucan branching enzyme: glgB (GQR96_23085).

[Glycogen degradation, glycogen => glucose-6P (module M00855, complete in this genome)]
1) Starch => D-Glucose 1-phosphate. Starch + Orthophosphate <=> Amylose + D-Glucose 1-phosphate (R02111, EC 2.4.1.1). Catalysed by glycogen phosphorylase: glgP (GQR96_23065); 4-alpha-glucanotransferase: malQ (GQR96_23030); pullulanase: pulA (GQR96_04290); glycogen debranching enzyme: glgX (GQR96_23080).
2) D-Glucose 1-phosphate <=> D-Glucose 6-phosphate (R08639, EC 5.4.2.2). Catalysed by phosphoglucomutase: pgm (GQR96_07235).

[Further reactions]
- D-Glucose => D-Glucose 6-phosphate. ATP + D-Glucose <=> ADP + D-Glucose 6-phosphate (R00299, EC 2.7.1.2). Catalysed by glucokinase: glk (GQR96_17695).
- alpha,alpha-Trehalose => D-Glucose. alpha,alpha-Trehalose + H2O <=> 2 D-Glucose (R00010, EC 3.2.1.28). Catalysed by alpha,alpha-trehalase: GQR96_23460.
- D-Glucose 6-phosphate <=> D-Fructose 6-phosphate (R00771, EC 5.3.1.9). Catalysed by glucose-6-phosphate isomerase: pgi (GQR96_01290).
- alpha,alpha'-Trehalose 6-phosphate => D-Glucose + D-Glucose 6-phosphate. H2O + alpha,alpha'-Trehalose 6-phosphate <=> D-Glucose + D-Glucose 6-phosphate (R00837, EC 3.2.1.122). Catalysed by maltose-6'-phosphate glucosidase: GQR96_24545.
- alpha,alpha'-Trehalose 6-phosphate => alpha,alpha-Trehalose. alpha,alpha'-Trehalose 6-phosphate + H2O <=> alpha,alpha-Trehalose + Orthophosphate (R02778, EC 3.1.3.12). Catalysed by trehalose 6-phosphate phosphatase: otsB (GQR96_15560).
- alpha,alpha-Trehalose => alpha,alpha'-Trehalose 6-phosphate. alpha,alpha-Trehalose + Protein N(pi)-phospho-L-histidine <=> alpha,alpha'-Trehalose 6-phosphate + Protein histidine (R02780, EC 2.7.1.201). Catalysed by sugar PTS system EIIA component: crr (GQR96_17825); trehalose PTS system EIIBC or EIIBCA component: treB (GQR96_02425).
- Cellobiose => D-Glucose. Cellobiose + H2O <=> 2 D-Glucose (R00306, EC 3.2.1.21). Catalysed by beta-glucosidase: bglX (GQR96_16790).
- Cellobiose => 6-Phospho-beta-D-glucosyl-(1,4)-D-glucose. Protein N(pi)-phospho-L-histidine + Cellobiose <=> Protein histidine + 6-Phospho-beta-D-glucosyl-(1,4)-D-glucose (R11172, EC 2.7.1.205). Catalysed by cellobiose PTS system EIIA component: GQR96_01090, chbA (GQR96_09960), GQR96_19250, GQR96_24385; cellobiose PTS system EIIB component: GQR96_01095, chbB (GQR96_09945), GQR96_19240, GQR96_24375; cellobiose PTS system EIIC component: GQR96_03275, chbC (GQR96_09955), GQR96_19235, GQR96_19245, GQR96_20055, GQR96_24380.
- 6-Phospho-beta-D-glucosyl-(1,4)-D-glucose => D-Glucose 6-phosphate + D-Glucose. 6-Phospho-beta-D-glucosyl-(1,4)-D-glucose + H2O <=> D-Glucose + D-Glucose 6-phosphate (R00839, EC 3.2.1.86). Catalysed by 6-phospho-beta-glucosidase: bglA (GQR96_20710).
- Cellodextrin => Cellobiose + D-Glucose. Cellodextrin + (n-2) H2O <=> (n-2) D-Glucose + Cellobiose (R02887, EC 3.2.1.21). Catalysed by beta-glucosidase: bglX.
- Starch <=> Dextrin + Maltose (R02112, EC 3.2.1.1). Catalysed by maltose alpha-D-glucosyltransferase / alpha-amylase: GQR96_12675.
- Maltose <=> alpha,alpha-Trehalose (R01557, EC 5.4.99.16). Catalysed by maltose alpha-D-glucosyltransferase / alpha-amylase: GQR96_12675.
- Maltose => Maltose 6'-phosphate. Protein N(pi)-phospho-L-histidine + Maltose <=> Protein histidine + Maltose 6'-phosphate (R04111, EC 2.7.1.208). Catalysed by alpha-glucoside PTS system EIICB component: GQR96_11955, GQR96_24170, GQR96_24550; sugar PTS system EIIA component: crr; maltose/glucose PTS system EIICB component: malX (GQR96_11035).
- Maltose 6'-phosphate => D-Glucose + D-Glucose 6-phosphate. H2O + Maltose 6'-phosphate <=> D-Glucose + D-Glucose 6-phosphate (R00838, EC 3.2.1.122). Catalysed by maltose-6'-phosphate glucosidase: GQR96_24545.
- Maltose => D-Glucose + Amylose. Amylose + n D-Glucose <=> n Maltose (R05196, EC 2.4.1.25). Catalysed by 4-alpha-glucanotransferase: malQ.
- Maltodextrin => Maltose. Maltodextrin + H2O <=> Maltose (R11262, EC 3.2.1.1). Catalysed by maltose alpha-D-glucosyltransferase / alpha-amylase: GQR96_12675.
- Sucrose => Sucrose 6-phosphate. Sucrose + Protein N(pi)-phospho-L-histidine <=> Sucrose 6-phosphate + Protein histidine (R00811, EC 2.7.1.211). Catalysed by sucrose PTS system EIIBCA or EIIBC component: GQR96_06165.
- UDP-glucose => Cellulose. UDP-glucose + Cellulose <=> UDP + Cellulose (R02889, EC 2.4.1.12). Catalysed by cellulose synthase (UDP-forming): bcsA (GQR96_23530), bcsA (GQR96_23580).
- beta-D-Glucoside => D-Glucose. beta-D-Glucoside + H2O <=> D-Glucose + ROH (R03527, EC 3.2.1.21). Catalysed by beta-glucosidase: bglX.

[Modules complete in this genome]
- Glycogen degradation, glycogen => glucose-6P (M00855)
- Glycogen biosynthesis, glucose-1P => glycogen/starch (M00854)
